Path2Models BMID000000141784: Fructose and mannose metabolism
Organism: Legionella pneumophila subsp. pneumophila ATCC 43290
10 reactions and 5 genes.
The model assigns no subsystems; reactions are grouped by the KEGG pathway of their KEGG reaction, so a group may be only a fragment of its pathway. Arrows are two-way because the pipeline did not curate directions.

1. D-fructose-1,6-bisphosphate D-glyceraldehyde-3-phosphate-lyase (glycerone-phosphate-forming), EC 4.1.2.13
   D-fructofuranose 1,6-bisphosphate(4-) <=> D-glyceraldehyde 3-phosphate + glycerone phosphate  (intracellular)
   Genes: lp12_0473

2. D-glyceraldehyde-3-phosphate aldose-ketose-isomerase, EC 5.3.1.1
   glycerone phosphate <=> D-glyceraldehyde 3-phosphate  (intracellular)
   Genes: lp12_2783

3. D-Fructose 1-phosphate D-glyceraldehyde-3-phosphate-lyase, EC 4.1.2.13
   D-glyceraldehyde + glycerone phosphate <=> D-fructofuranose 1-phosphate(2-)  (intracellular)
   Genes: lp12_0473

4. ATP:D-fructose-6-phosphate 1-phosphotransferase, EC 2.7.1.11
   H(+) + D-fructofuranose 1,6-bisphosphate(4-) + ADP <=> ATP + beta-D-fructofuranose 6-phosphate(2-)  (intracellular)
   Genes: lp12_1852

5. D-mannose-6-phosphate aldose-ketose-isomerase, EC 5.3.1.8
   beta-D-fructofuranose 6-phosphate(2-) <=> D-mannopyranose 6-phosphate(2-)  (intracellular)
   Genes: lp12_2876

6. D-mannose 6-phosphate 1,6-phosphomutase, EC 5.4.2.8
   alpha-D-mannose 1-phosphate(2-) <=> D-mannopyranose 6-phosphate(2-)  (intracellular)
   Genes: lp12_2478

7. D-Fructose-1,6-bisphosphate 1-phosphohydrolase, EC 3.1.3.11
   H2O + D-fructofuranose 1,6-bisphosphate(4-) <=> beta-D-fructofuranose 6-phosphate(2-) + phosphate  (intracellular)
   Genes: lp12_1852

8. diphosphate:D-fructose-6-phosphate 1-phosphotransferase, EC 2.7.1.90
   H(+) + D-fructofuranose 1,6-bisphosphate(4-) + phosphate <=> diphosphate(3-) + beta-D-fructofuranose 6-phosphate(2-)  (intracellular)
   Genes: lp12_1852

9. GTP:alpha-D-mannose-1-phosphate guanylyltransferase, EC 2.7.7.13
   H(+) + GTP + alpha-D-mannose 1-phosphate(2-) <=> diphosphate(3-) + GDP-alpha-D-mannose  (intracellular)
   Genes: lp12_2876

10. GDP:D-mannose-1-phosphate guanylyltransferase, EC 2.7.7.22
   H(+) + GDP-alpha-D-mannose + phosphate <=> H(+) + GDP(2-) + alpha-D-mannose 1-phosphate(2-)  (intracellular)
   Genes: lp12_2876